Gramella_0 (cgj-tang/MAMBO_MCMC_run): Histidine metabolism
Organism: Christiangramia forsetii KT0803
18 reactions and 19 genes.
The model file names no subsystems; reactions are grouped by the subsystem or pathway that their identifiers have in BiGG, VMH, KEGG or MetaCyc, so a group may be only a fragment of its pathway.

1. 5-Amino-2-oxopentanoate:2-oxoglutarate aminotransferase (rxn02320_c0), EC 2.6.1.9
   2-Oxoglutarate + L-histidinol-phosphate ⇌ L-Glutamate + imidazole acetol-phosphate  (cytosol_0)
   Genes: unknown gene and (fig|411154.11.peg.1694)

2. N-Formimino-L-glutamate formiminohydrolase (rxn01639_c0), EC 3.5.3.8
   L-Glutamate + Formamide → H2O + N-Formimino-L-glutamate  (cytosol_0)
   Genes: (fig|411154.11.peg.732) or (fig|411154.11.peg.2850)

3. 5-Formiminotetrahydrofolate:L-glutamate N-formiminotransferase (rxn01641_c0), EC 2.1.2.5
   L-Glutamate + 5-Formiminotetrahydrofolate ⇌ Tetrahydrofolate + N-Formimino-L-glutamate  (cytosol_0)
   Genes: fig|411154.11.peg.1389

4. 1 5 phospho D ribosyl ATP diphosphate phospho alpha D ribosyl transferase (rxn00789_c0), EC 2.4.2.17
   ATP + PRPP → PPi + H+ + Phosphoribosyl-ATP  (cytosol_0)
   Genes: fig|411154.11.peg.1696

5. Phosphoribosyl-ATP pyrophosphohydrolase (rxn02834_c0), EC 3.6.1.31
   H2O + Phosphoribosyl-ATP → PPi + 2 H+ + Phosphoribosyl-AMP  (cytosol_0)
   Genes: (fig|411154.11.peg.1689) and (fig|411154.11.peg.1689)

6. 1-(5-phospho-D-ribosyl)-AMP 1,6-hydrolase (rxn02835_c0), EC 3.5.4.19
   H2O + Phosphoribosyl-AMP ⇌ phosphoribosylformiminoaicar-phosphate  (cytosol_0)
   Genes: (fig|411154.11.peg.1689) and (fig|411154.11.peg.1689)

7. N 5 Phospho D ribosylformimino 5 amino 1 5 phospho D ribosyl 4 imidazolecarboxamide ketol isomerase (rxn03175_c0), EC 5.3.1.16
   H+ + phosphoribosylformiminoaicar-phosphate ⇌ phosphoribulosylformimino-AICAR-phosphate  (cytosol_0)
   Genes: fig|411154.11.peg.1691

8. Imidazole-glycerol-3-phosphate synthase (rxn03135_c0), EC 2.4.2.-, 4.1.3.-, 4.3.2.10
   L-Glutamine + phosphoribulosylformimino-AICAR-phosphate → L-Glutamate + 2 H+ + D-erythro-imidazol-glycerol-phosphate + AICAR  (cytosol_0)
   Genes: (fig|411154.11.peg.1692) and (fig|411154.11.peg.1690)

9. D-erythro-1-(Imidazol-4-yl)glycerol 3-phosphate hydro-lyase (rxn02473_c0), EC 4.2.1.19
   D-erythro-imidazol-glycerol-phosphate → H2O + imidazole acetol-phosphate  (cytosol_0)
   Genes: (fig|411154.11.peg.1693) or ((fig|411154.11.peg.2314) or (fig|411154.11.peg.1728))

10. L-Histidinol-phosphate phosphohydrolase (rxn02160_c0), EC 3.1.3.15
   H2O + L-histidinol-phosphate → Phosphate + L-Histidinol  (cytosol_0)
   Genes: fig|411154.11.peg.1693

11. L-Histidinol:NAD+ oxidoreductase (rxn02159_c0), EC 1.1.1.23
   NAD + L-Histidinol ⇌ NADH + H+ + L-Histidinal  (cytosol_0)
   Genes: (fig|411154.11.peg.1695) or (fig|411154.11.peg.1695)

12. L-Histidinal:NAD+ oxidoreductase (rxn00863_c0), EC 1.1.1.23
   H2O + NAD + L-Histidinal → NADH + 2 H+ + L-Histidine  (cytosol_0)
   Genes: (fig|411154.11.peg.1695) or (fig|411154.11.peg.1695)

13. L histidine ammonia lyase urocanate forming (rxn00867_c0), EC 4.3.1.3
   L-Histidine → NH3 + Urocanate  (cytosol_0)
   Genes: fig|411154.11.peg.1446

14. 4,5-Dihydro-4-oxo-5-imidazolepropanoate hydro-lyase (rxn02085_c0), EC 4.2.1.49
   H+ + 4-Imidazolone-5-propanoate ⇌ H2O + Urocanate  (cytosol_0)
   Genes: fig|411154.11.peg.231

15. L histidine carboxy lyase histamine forming (rxn00866_c0), EC 4.1.1.22, 4.1.1.28
   H+ + L-Histidine ⇌ CO2 + Histamine  (cytosol_0)
   Genes: fig|411154.11.peg.1433

16. 4-imidazolone-5-propanoate amidohydrolase (rxn01642_c0), EC 3.5.2.7
   H2O + H+ + 4-Imidazolone-5-propanoate → N-Formimino-L-glutamate  (cytosol_0)
   Genes: fig|411154.11.peg.733

17. N-Formyl-L-aspartate amidohydrolase (rxn00376_c0), EC 3.5.1.15, 3.5.1.8
   H2O + N-Formyl-L-aspartate ⇌ L-Aspartate + Formate  (cytosol_0)
   Genes: fig|411154.11.peg.3071

18. Imidazole acetaldehyde:NAD+ oxidoreductase (rxn02853_c0), EC 1.2.1.3
   H2O + NAD + Imidazole acetaldehyde → NADH + 2 H+ + 4-Imidazoleacetate  (cytosol_0)
   Genes: fig|411154.11.peg.927